AGORA2 Escherichia coli P0298942 11: Aminosugar metabolism
Organism: Escherichia coli P0298942 11
13 reactions and 15 genes.

1. N-Acetylneuraminate lyase (ACNML), EC 4.1.3.3
   N-acetylneuraminate -> N-acetyl-D-mannosamine + Pyruvate  (cytosol)
   Genes: ECP029894211_RS05755

2. N-Acetyl-D-Mannosamine Kinase (AMANK), EC 2.7.1.60
   N-acetyl-D-mannosamine + ATP -> N-acetyl-D-mannosamine 6-phosphate(2-) + ADP + H+  (cytosol)
   Genes: ECP029894211_RS05770

3. N-acetylmannosamine 6-phosphate epimerase (AMANAPEr), EC 5.1.3.9
   N-acetyl-D-mannosamine 6-phosphate(2-) <-> N-acetyl-D-glucosamine 6-phosphate(2-)  (cytosol)
   Genes: ECP029894211_RS05765

4. N-Acetylglucosamine-6-Phosphate Deacetylase (AGDC), EC 3.5.1.25
   N-acetyl-D-glucosamine 6-phosphate(2-) + H2O -> Acetate + D-Glucosamine 6-phosphate  (cytosol)
   Genes: ECP029894211_RS18885

5. Glucosamine-6-Phosphate Deaminase (G6PDA), EC 3.5.99.6
   D-Glucosamine 6-phosphate + H2O -> D-Fructose 6-phosphate + Ammonium  (cytosol)
   Genes: ECP029894211_RS18880

6. Glutamine-Fructose-6-Phosphate Transaminase (GF6PTA), EC 2.6.1.16
   D-Fructose 6-phosphate + L-glutamine -> D-Glucosamine 6-phosphate + L-glutamate  (cytosol)
   Genes: 1116148.3.4452.peg

7. UDP-N-acetyl-D-glucosamine 2-epimerase (Hydrolysis) (UAG2EMA), EC 3.2.1.183, 5.1.3.14, 5.1.3.7
   H2O + UDP-N-acetyl-alpha-D-glucosamine(2-) <-> N-acetyl-D-mannosamine + H+ + UDP  (cytosol)
   Genes: ECP029894211_RS12110 or ECP029894211_RS07070 or ECP029894211_RS03310

8. UDP-N-Acetylglucosamine Diphosphorylase (UAGDP), EC 2.7.7.23
   N-Acetyl-D-glucosamine 1-phosphate + H+ + UTP -> Diphosphate + UDP-N-acetyl-alpha-D-glucosamine(2-)  (cytosol)
   Genes: 1116148.3.4453_5_4.peg

9. UDP-N-acetylglucosamine 2-epimerase (UAG2E), EC 5.1.3.14
   UDP-N-acetyl-alpha-D-glucosamine(2-) <-> UDP-N-acetyl-D-mannosamine  (cytosol)
   Genes: ECP029894211_RS12110 or ECP029894211_RS07070 or ECP029894211_RS03310

10. UDP-N-acetyl-D-mannosamine oxidoreductase (UACMAMO), EC 1.1.1.336
   H2O + 2 NAD+ + UDP-N-acetyl-D-mannosamine -> 3 H+ + 2 NADH + UDP-N-acetyl-D-mannosaminouronate  (cytosol)
   Genes: ECP029894211_RS07075 or ECP029894211_RS03305

11. UDP-N-Acetylglucosamine 4-Epimerase (UAG4E), EC 5.1.3.7
   UDP-N-acetyl-alpha-D-glucosamine(2-) <-> UDP-N-acetyl-D-galactosamine(2-)  (cytosol)
   Genes: ECP029894211_RS18465 or ECP029894211_RS18465

12. UDP-N-acetylglucosamine acyltransferase (UAGAAT), EC 2.3.1.129
   (R)-3-Hydroxytetradecanoyl-[acyl-carrier protein] + UDP-N-acetyl-alpha-D-glucosamine(2-) <-> acyl carrier protein + UDP-3-O-(3-hydroxytetradecanoyl)-N-acetylglucosamine  (cytosol)
   Genes: ECP029894211_RS21400

13. UDP-N-acetylglucosamine 1-carboxyvinyltransferase (EC 2.5.1.7) (UAGCVT_r)
   Phosphoenolpyruvate + UDP-N-acetyl-alpha-D-glucosamine(2-) <-> phosphate + UDP-N-acetyl-3-O-(1-carboxyvinyl)-D-glucosamine  (cytosol)
   Genes: ECP029894211_RS05905

Genes: ECP029894211_RS05755, ECP029894211_RS18885, ECP029894211_RS05765, ECP029894211_RS05770, ECP029894211_RS18880, 1116148.3.4452.peg, ECP029894211_RS07075, ECP029894211_RS03305, ECP029894211_RS12110, ECP029894211_RS07070, ECP029894211_RS03310, ECP029894211_RS18465, ECP029894211_RS21400, ECP029894211_RS05905, 1116148.3.4453_5_4.peg